AGORA2 Mycobacterium abscessus M139: Reactions with no subsystem
Organism: Mycobacterium abscessus M139
1 reaction.

1. bio1
   0.0079397 10-Formyltetrahydrofolate + 0.0079397 2-Demethylmenaquinone 8 + 0.0079397 5-Methyltetrahydrofolate + 0.0079397 acyl carrier protein + 0.0018061 Peptidoglycan polymer (n subunits) + 0.0079397 Adenosylcobalamin + 0.0018061 Anteisoheptadecanoyllipoteichoic acid (n=24), linked, unsubstituted + 0.0018061 Anteisoheptadecanoyllipoteichoic acid (n=24), linked, N-acetyl-D-glucosamine + 0.0018061 Anteisoheptadecanoyllipoteichoic acid (n=24), linked, D-alanine substituted + 0.0018061 Anteisoheptadecanoyllipoteichoic acid (n=24), linked, glucose substituted + 0.26756 L-alanine + 0.0079397 S-Adenosyl-L-methionine + 0.1934 L-arginine + 0.14833 L-asparagine + 0.14833 L-aspartate + 41.2914 ATP + 0.0079397 calcium(2+) + 0.0079397 Chloride + 0.0085871 cardiolipin (tetraoctadecanoyl, n-C18:0) + 0.0085871 cardiolipin (14-methyl-hexadecanoyl, anteiso-C17) + 0.0085871 cardiolipin (15-methyl-hexadecanoyl, iso-C17) + 0.0079397 CoA + 0.0079397 Co2+ + 0.026124 CTP + 0.0079397 Cu2+ + 0.056954 L-cysteine + 0.0096193 dATP + 0.01725 dCTP + 0.01725 dGTP + DNA replication + 0.0096193 dTTP + 0.0079397 FAD + 0.0079397 Fe2+ + 0.0079397 Fe3+ + 0.261 L-glutamine + 0.261 L-glutamate + 0.40933 Glycine + 0.0018061 glycerol teichoic acid (n=45), linked, unsubstituted + 0.0018061 glycerol teichoic acid (n=45), linked, D-ala substituted + 0.0018061 glycerol teichoic acid (n=45), linked, glucose substituted + 0.0079397 Reduced glutathione + 0.042403 GTP + 41.257 H+ + 0.081948 L-histidine + 0.0018061 Isoheptadecanoyllipoteichoic acid (n=24), linked, unsubstituted + 0.0018061 Isoheptadecanoyllipoteichoic acid (n=24), linked, N-acetyl-D-glucosamine + 0.0018061 Isoheptadecanoyllipoteichoic acid (n=24), linked, D-alanine substituted + 0.0018061 Isoheptadecanoyllipoteichoic acid (n=24), linked, glucose substituted + 0.27043 L-isoleucine + 0.0079397 potassium + 0.34746 L-leucine + 0.3237 L-lysine + 0.1135 L-methionine + 0.0079397 magnesium + 0.0079397 Mn2+ + 0.0079397 Menaquinone 8 + 0.0079397 NAD+ + 0.0079397 NADP+ + 0.0085871 phosphatidylethanolamine (dioctadecanoyl, n-C18:0) + 0.0085871 Phosphatidylethanolamine (14-methyl-hexadecanoyl, anteiso-C17) + 0.0085871 Phosphatidylethanolamine (15-methyl-hexadecanoyl, iso-C17) + 0.0085871 Phosphatidylglycerol (dioctadecanoyl, n-C18:0) + 0.0085871 Phosphatidylglycerol (14-methyl-hexadecanoyl, anteiso-C17) + 0.0085871 Phosphatidylglycerol (15-methyl-hexadecanoyl, iso-C17) + 0.17619 L-phenylalanine + 0.0079397 Protoheme + 0.16103 L-proline + Protein biosynthesis + 0.0079397 Putrescine + 0.0079397 Pyridoxal 5-phosphate + 0.0079397 Ubiquinone-8 + 0.0079397 Riboflavin + RNA transcription + 0.21675 L-serine + 0.0079397 Siroheme + 0.0079397 sulfate + 0.0079397 Spermidine + 0.0018061 Stearoyllipoteichoic acid (n=24), linked, unsubstituted + 0.0018061 Stearoyllipoteichoic acid (n=24), linked, N-acetyl-D-glucosamine + 0.0018061 Stearoyllipoteichoic acid (n=24), linked, D-alanine substituted + 0.0018061 Stearoyllipoteichoic acid (n=24), linked, glucose substituted + 0.0018061 minor teichoic acid (acetylgalactosamine glucose phosphate, n=30) + 0.0079397 5,6,7,8-Tetrahydrofolate + 0.0079397 Thiamine diphosphate + 0.18684 L-threonine + 0.054496 L-tryptophan + 0.11104 L-tyrosine + 0.0018061 Undecaprenyl diphosphate + 0.028225 UTP + 0.30772 L-valine + 0.0079397 Zinc → 0.0072242 Peptidoglycan polymer (n-1 subunits) + 41.257 ADP + 0.0079397 apoprotein + Produced biomass + 0.0079397 Cobinamide + 0.0079397 5,6-Dimethylbenzimidazole + 45.354 H2O + 41.2491 phosphate + 0.18488 Diphosphate  (cytoplasm)